KBase model GCF_000230275.1: Peptidoglycan biosynthesis
Organism: Acidaminococcus intestini RyC-MR95
5 reactions and 3 genes.
The model file names no subsystems; reactions are grouped by the subsystem or pathway that their identifiers have in BiGG, VMH, KEGG or MetaCyc, so a group may be only a fragment of its pathway.

1. Undecaprenyl-diphosphate phosphohydrolase, EC 3.6.1.27
   H2O + Bactoprenyl diphosphate -> Phosphate + 2 H+ + Undecaprenylphosphate  (cytosol)
   Genes: ACIN_RS10775

2. UDPMurAc(oyl-L-Ala-D-gamma-Glu-L-Lys-D-Ala-D-Ala):undecaprenyl-phosphate phospho-N-acetylmuramoyl-pentapeptide-transferase, EC 2.7.8.13
   Undecaprenylphosphate + UDPMurAc(oyl-L-Ala-D-gamma-Glu-L-Lys-D-Ala-D-Ala) <-> UMP + MurAc(oyl-L-Ala-D-gamma-Glu-L-Lys-D-Ala-D-Ala)-diphospho- undecaprenol  (cytosol)
   Genes: ACIN_RS07385

3. UDP-N-acetylmuramoyl-L-alanyl-gamma-D-glutamyl-meso-2,6-diaminopimeloyl-D-alanyl-D-alanine:undecaprenyl-phosphate phospho-N-acetylmuramoyl-pentapeptide-transferase, EC 2.7.8.13
   Undecaprenylphosphate + UDP-N-acetylmuramoyl-L-alanyl-D-glutamyl-6-carboxy-L-lysyl-D-alanyl- D-alanine <-> UMP + Undecaprenyl-diphospho-N-acetylmuramoyl-L-alanyl-D-glutamyl-meso-2-6-diaminopimeloyl-D-alanyl-D-alanine  (cytosol)
   Genes: ACIN_RS07385

4. UDP-N-acetyl-D-glucosamine:undecaprenyl-diphospho-N-acetylmuramoyl-L-alanyl-gamma-D-glutamyl-meso-2,6-diaminopimeloyl-D-alanyl-D-alanine 4-beta-N-acetylglucosaminlytransferase, EC 2.4.1.227
   UDP-N-acetylglucosamine + Undecaprenyl-diphospho-N-acetylmuramoyl-L-alanyl-D-glutamyl-meso-2-6-diaminopimeloyl-D-alanyl-D-alanine <-> UDP + Undecaprenyl-diphospho-N-acetylmuramoyl--N-acetylglucosamine-L-ala-D-glu-meso-2-6-diaminopimeloyl-D-ala-D-ala  (cytosol)
   Genes: ACIN_RS07375

5. UDP-N-acetyl-D-glucosamine:N-acetyl-alpha-D-muramyl(oyl-L-Ala-gamma-D-Glu-L-Lys-D-Ala-D-Ala)-diphosphoundecaprenol 4-beta-N-acetylglucosaminlytransferase, EC 2.4.1.227
   UDP-N-acetylglucosamine + MurAc(oyl-L-Ala-D-gamma-Glu-L-Lys-D-Ala-D-Ala)-diphospho- undecaprenol <-> UDP + Undecaprenyl-diphospho-N-acetylmuramoyl-(N-acetylglucosamine)-L-alanyl-gamma-D-glutamyl-L-lysyl-D-alanyl-D-alanine  (cytosol)
   Genes: ACIN_RS07375

Genes: ACIN_RS07375, ACIN_RS07385, ACIN_RS10775